EMBL GEMs Bacillus sinesaloumensis Marseille P3516: Methylglyoxal Metabolism
Organism: Bacillus sinesaloumensis Marseille P3516
4 reactions and 8 genes.
The model file names no subsystems; reactions are grouped by the subsystem or pathway that their identifiers have in BiGG, VMH, KEGG or MetaCyc, so a group may be only a fragment of its pathway.

1. Methylglyoxal synthase, EC 4.2.3.3
   Dihydroxyacetone phosphate -> Methylglyoxal + Phosphate  (cytosol)
   Genes: WP_077618576.1 or WP_077620444.1 (can also be spontaneous)

2. Aldose reductase (methylglyoxal), EC 1.1.1.-
   H+ + Methylglyoxal + NADPH -> Acetol + NADP+  (cytosol)
   Genes: WP_077617525.1 or WP_077619667.1

3. Lactoylglutathione lyase, EC 4.4.1.5
   Reduced glutathione + Methylglyoxal -> (R)-S-Lactoylglutathione  (cytosol)
   Genes: WP_077617916.1 or WP_077619965.1

4. Hydroxyacylglutathione hydrolase, EC 3.1.2.6
   H2O + (R)-S-Lactoylglutathione -> Reduced glutathione + H+ + D-Lactate  (cytosol)
   Genes: WP_077618799.1 or WP_077620296.1